A KEGG organism pathway
Organism: Synechococcus sp. WH 8103 (Prokaryotes > Bacteria > Cyanobacteriota > Synechococcus)
Derived from the reference map by orthology, which does not show that the pathway is active here.

[Genes]
- ddpX (SynWH8103_01237): D-alanyl-D-alanine dipeptidase [K08641; EC 3.4.13.22]
- SynWH8103_01872: D-alanine--D-alanine ligase family protein [K01921; EC 6.3.2.4]
- alr (SynWH8103_02408): alanine racemase [K01775; EC 5.1.1.1]
- murF (SynWH8103_01134): UDP-N-acetylmuramoylalanyl-D-glutamyl-2,6-diaminopimelate--D-alanyl-D-alanine ligase [K01929; EC 6.3.2.10]
- mraY (SynWH8103_02905): phospho-N-acetylmuramoyl-pentapeptide-transferase [K01000; EC 2.7.8.13]
- murG (SynWH8103_02676): undecaprenyldiphospho-muramoylpentapeptide beta-N-acetylglucosaminyltransferase [K02563; EC 2.4.1.227]
- SynWH8103_01241: D-alanyl-D-alanine carboxypeptidase family protein [K07260; EC 3.4.17.14]

The pathway described above: Vancomycin resistance - Synechococcus sp. WH 8103
KEGG pathway synw01502
Class: Human Diseases > Drug resistance: antimicrobial
